1796635.16 (emmamglass/ProbioticsAndWomensHealth), a genome-scale metabolic model of Longicatena caecimuris: subsystems with one or two reactions
The model file names no subsystems; reactions are grouped by the subsystem or pathway that their identifiers have in BiGG, VMH, KEGG or MetaCyc, so a group may be only a fragment of its pathway.
Gene identifiers with a prefix, such as erb:A4V01_18825, appear to be sequence matches in KEGG and can belong to other species.

glycerol degradation V
- Phosphoenolpyruvate + Glycerone → Pyruvate + Glycerone-phosphate in the cytosol. Phosphoenolpyruvate:glycerone phosphotransferase (EC 2.7.1.121), encoded by erb:A4V01_18825 or erb:A4V01_18830.

lactose degradation II
- 3-Ketolactose + H2O ⇌ beta-D-Glucose + 3-Keto-beta-D-galactose in the cytosol. 3-Ketolactose Hydrolase (EC 3.2.1.23), encoded by pbk:Back11_57910 or cbv:U729_413.

Styrene degradation
- Acrylamide + H2O → Acrylate + NH3 in the cytosol. Acrylamidase (EC 3.5.1.4), encoded by lagg:B0E33_10030 or vei:Veis_0353.
- Acetate + Lactoyl-CoA ⇌ Acetyl-CoA + L-Lactate in the cytosol. rxn03798 (EC 2.8.3.1), encoded by aarg:Aargi30884_03130.

Biotin metabolism
- BIOT + ATP → Biotinyl-5-AMP + PPi in the cytosol. Biotin:CoA ligase (AMP-forming) (EC 6.2.1.11, 6.3.4.10, 6.3.4.11), encoded by tma:TM0224 or wci:WS105_0555.
- Apo-[carboxylase] + Biotinyl-5-AMP ⇌ Holo-[carboxylase] + AMP + 2 H+ in the cytosol. Biotinyl-5'-AMP:apo-[carboxylase] ligase (AMP-forming) (EC 6.3.4.10, 6.3.4.11, 6.3.4.15), encoded by tma:TM0224 or wci:WS105_0555.

Carbon fixation in photosynthetic organisms
- D-fructose-6-phosphate + Glyceraldehyde3-phosphate ⇌ D-Xylulose5-phosphate + D-Erythrose4-phosphate in the cytosol. Transketolase, Putative (EC 2.2.1.1), encoded by aarg:Aargi30884_11320 or euc:EC1_08690 or aarg:Aargi30884_11330 or euc:EC1_08680 or apv:Apar_0129.
- Glycerone-phosphate + D-Erythrose4-phosphate ⇌ Sedoheptulose 1,7-bisphosphate in the cytosol. Sedoheptulose 1,7-Bisphosphate D-Glyceraldehyde-3-Phosphate-Lyase (EC 4.1.2.-, 4.1.2.13), encoded by ciu:G4D55_01430 or ciu:G4D55_20315 or ciu:G4D55_20320 or mfun:GXM21_02780 or erb:A4V01_18860 or egv:EGCR1_15415 or erb:A4V01_14855.

molybdenum cofactor biosynthesis
- Molybdate + 5'-O-{[({[(5aR,8R,9aR)-2-amino-4-oxo-6-sulfanyl-7-sulfido-3,5,5a,8,9a,10-hexahydro-4H-pyrano[3,2-g]pteridin-8-yl]methoxy}phosphinato)oxy]phosphinato}adenosine + H+ ⇌ Mo-molybdopterin + H2O + AMP in the cytosol. Adenylyl-Molybdopterin:Molybdate Molybdate Transferase (Amp-Forming) (EC 2.10.1.1), encoded by aai:AARI_04680 or iva:Isova_2221.

Aminoacyl-tRNA biosynthesis
- Glu-tRNA(Gln) + H2O + ATP + L-Glutamine ⇌ Gln-tRNA(Gln) + ADP + Phosphate + L-Glutamate + H+ in the cytosol. Glu-Trna(Gln):L-Glutamine Amido-Ligase(Adp-Forming) (EC 6.3.5.7), encoded by aarg:Aargi30884_26390 or erb:A4V01_18560 or aarg:Aargi30884_26400.
- Asn-tRNA(Asn) + ADP + Phosphate + L-Glutamate + 2 H+ ⇌ Asp-tRNA(Asn) + H2O + ATP + L-Glutamine in the cytosol. Asp-tRNA(Asn):L-glutamine amido-ligase (ADP-forming) (EC 6.3.5.6), encoded by aarg:Aargi30884_26390 or erb:A4V01_18560 or aarg:Aargi30884_26400.

Phenylpropanoid biosynthesis
- beta-D-Glucosyl-2-coumarinate + H2O ⇌ 2-Coumarinate + beta-D-Glucose in the cytosol. Beta-D-Glucosyl-2-Coumarinate Glucohydrolase (EC 3.2.1.21), encoded by ess:ATZ33_02735 or now:GBF35_11770.
- 5-Hydroxyferuloyl-CoA + S-Adenosyl-L-methionine ⇌ Sinapoyl-CoA + S-Adenosyl-homocysteine + H+ in the cytosol. S-Adenosyl-L-Methionine:Caffeoyl-Coa 3-O-Methyltransferase (EC 2.1.1.104), encoded by bce:BC4378.

Caprolactam degradation
- 2-Oxepanone + H2O → 6-Hydroxyhexanoate + H+ in the cytosol. epsilon-Caprolactone lactonohydrolase (EC 3.1.1.-, 3.1.1.17), encoded by lmoi:VV02_16325.
- N-Cyclohexylformamide + H+ ⇌ Cyclohexyl isocyanide + H2O in the cytosol. N-cyclohexylformamide hydro-lyase (EC 4.2.1.103), encoded by mfla:GO485_15950 or sig:N596_05725 or hda:BB347_13370.

Ascorbate and aldarate metabolism
- L-Ascorbate + Protein N-pros-phosphohistidine ⇌ L-Ascorbate 6-phosphate + Protein histidine in the cytosol. rxn07486 (EC 2.7.1.69), encoded by sga:GALLO_2114 or gmc:GY4MC1_2366 or cpo:COPRO5265_0027 or sth:STH2309 or bcir:C2I06_15950 or bli:BL01774 or erb:A4V01_18650.
- Glucurone + 2 H2O + NAD ⇌ D-Glucarate + NADH + 3 H+ in the cytosol. D-Glucuronolactone:NAD+ oxidoreductase (EC 1.2.1.3), encoded by erb:A4V01_08695.

Biosynthesis of ansamycins
- ribose-5-phosphate + Aminofructose 6-phosphate ⇌ Iminoerythrose 4-phosphate + Sedoheptulose7-phosphate in the cytosol. 1-deoxy-1-imino-D-erythrose 4-phosphate synthase (EC 2.2.1.1), encoded by aarg:Aargi30884_11320 or euc:EC1_08690 or aarg:Aargi30884_11330 or euc:EC1_08680 or apv:Apar_0129.

S-methyl-5'-thioadenosine degradation III
- 5-Methylthioadenosine + H2O + H+ ⇌ 5'-Deoxy-5'-methylthioinosine + NH3 in the cytosol. S-Methyl-5'-Thioadenosine Amidohydrolase (EC 3.5.4.31), encoded by lro:LOCK900_0065.

Glycosphingolipid biosynthesis - ganglio series
- GM2 + H2O ⇌ N-Acetyl-beta-D-galactosamine + GM3 in the cytosol. N-Acetyl-D-galactosaminyl-(N-acetylneuraminyl)-D-galactosyl-D- glucosylceramide N-acetylhexosaminohydrolase (EC 3.2.1.52), encoded by erm:EYR00_13265.

superpathway of seleno-compound metabolism
- O-Acetyl-L-serine + Selenide ⇌ Selenocysteine + Acetate in the cytosol. O3-Acetyl-L-serine acetate-lyase (adding hydrogen sulfide) (EC 2.5.1.47), encoded by ciu:G4D55_12485 or acel:acsn021_34500.

Biosynthesis of unsaturated fatty acids
- 3-Oxostearoyl-CoA + NADPH + H+ ⇌ 3-Hydroxystearoyl-CoA + NADP in the cytosol. rxn07573 (EC 1.1.1.-), encoded by erb:A4V01_17360 or aarg:Aargi30884_10010 or dwd:DSCW_59060.

enterobacterial common antigen biosynthesis
- UDP-N-acetylglucosamine + Undecaprenylphosphate ⇌ Undecaprenyl diphospho N-acetyl-glucosamine + UMP in the cytosol. Udp-N-Acetyl-D-Glucosamine:Undecaprenyl-Phosphate N-Acetyl-D-Glucosamine Phosphotransferase (EC 2.7.8.33), encoded by ciu:G4D55_19440.

Penicillin and cephalosporin biosynthesis
- Cephalosporin C + H2O ⇌ Deacetylcephalosporin C + Acetate + H+ in the cytosol. Cephalosporin-C acetylhdrolase (EC 3.1.1.41), encoded by ppsc:EHS13_11870.

Isoflavonoid biosynthesis
- Vestitone + NADP ⇌ 2'-Hydroformononetin + NADPH + 2 H+ in the cytosol. 2',7-dihydroxy-4',5'-methylenedioxyisoflavone reductase (EC 1.3.1.45), encoded by dov:DSCO28_00360.

Steroid degradation
- Cholesterol + NAD ⇌ Cholestenone + NADH + H+ in the cytosol. Cholesterol:Nad+ 3-Oxidoreductase (EC 1.1.1.145, 5.3.3.1), encoded by kbs:EPA93_33540.

Folate biosynthesis
- H2O + GTP → 8-amino-2,12,12-trihydroxy-4,4a,5a,6,9,10,11,11a,12,12a-decahydro-[1,3,2]dioxaphosphinino[4',5':5,6]pyrano[3,2-g]pteridine 2-oxide + PPi + H+ in the cytosol. Molybdenum Cofactor Biosynthesis Protein 1 (EC 4.1.99.18), encoded by acii:C4901_09700 or llp:GH975_04385.
- Dihydropteroate + ATP + L-Glutamate → ADP + Phosphate + H+ + Dihydrofolate in the cytosol. 7,8-dihydrofolate synthetase (EC 6.3.2.12, 6.3.2.17), encoded by erb:A4V01_04065.

Chlorocyclohexane and chlorobenzene degradation
- H2O + Chloroacetic acid ⇌ Cl- + H+ + Glycolate in the cytosol. Chloroacetic acid halidohydrolase (EC 3.8.1.2, 3.8.1.3), encoded by aarg:Aargi30884_25860.

acetyl-CoA fermentation to butanoate II
- 3-Hydroxybutanoyl-CoA + NADP ⇌ NADPH + H+ + Acetoacetyl-CoA in the cytosol. (S)-3-Hydroxybutanoyl-CoA:NADP+ oxidoreductase (EC 1.1.1.157, 1.1.1.36), encoded by absi:A9CBEGH2_04210.

Benzoate degradation
- NADPH + H+ + Acetoacetyl-CoA ⇌ NADP + (S)-3-Hydroxybutyryl-CoA in the cytosol. (S)-3-Hydroxybutanoyl-CoA:NADP+ oxidoreductase (EC 1.1.1.157), encoded by absi:A9CBEGH2_04210.
- 3-oxoadipate-enol-lactone + H2O ⇌ 3-Oxoadipate + H+ in the cytosol. 4-Carboxymethylbut-3-en-4-olide enol-lactonohydrolase (EC 3.1.1.24), encoded by mhk:DFR87_07875.

trehalose degradation I (low osmolarity)
- H2O + Trehalose 6-phosphate ⇌ beta-D-Glucose + beta-D-Glucose 6-phosphate in the cytosol. R06113 (EC 3.2.1.122, 3.2.1.93), encoded by eio:H9L01_10440.

nylon-6 oligomer degradation
- N-(6-Aminohexanoyl)-6-aminohexanoate + H2O ⇌ 2 Epsilcapramine in the cytosol. N-(6-Aminohexanoyl)-6-aminohexanoate amidohydrolase (EC 3.5.1.46), encoded by ag:BAA05087.

Butirosin and neomycin biosynthesis
- NADPH + FMN + H+ ⇌ NADP + FMNH2 in the cytosol. FMN reductase (EC 1.5.1.-, 1.5.1.29, 1.5.1.38), encoded by carg:RSJ17_10945 or paee:R70331_26140.
- NAD + FMNH2 ⇌ NADH + FMN + H+ in the cytosol. FMNH2:NAD+ oxidoreductase (EC 1.5.1.-, 1.5.1.29, 1.5.1.39), encoded by paee:R70331_26140.

N-Glycan biosynthesis
- Dolichyl phosphate + H+ + GDP-mannose ⇌ Dolichyl phosphate D-mannose + GDP in the cytosol. GDPmannose:dolichyl-phosphate O-beta-D-mannosyltransferase (EC 2.4.1.83), encoded by bbau:AEM51_10910.

vancomycin resistance I
- ATP + D-Alanine + D-Lactate ⇌ (2R)-2-(D-Alanyloxy)propanoic acid + ADP + Phosphate in the cytosol. D-Alanine:(R)-Lactate Ligase (Adp-Forming) (EC 6.1.2.1), encoded by efau:EFAU085_00735.

Drug metabolism - cytochrome P450
- Aldophosphamide + GSH ⇌ 4-Glutathionyl cyclophosphamide + H2O in the cytosol. 4-Glutathionyl Cyclophosphamide Hydrolase (EC 2.5.1.18), encoded by sar:SAR0971.

Biosynthesis of vancomycin group antibiotics
- (S)-4-Hydroxymandelate + FMN ⇌ 4-Hydroxybenzoylformate + FMNH2 in the cytosol. rxn04482, encoded by ciu:G4D55_06025.

Synthesis and degradation of ketone bodies
- (R)-3-Hydroxybutanoate + NAD ⇌ Acetoacetate + NADH + H+ in the cytosol. 3-Hydroxybutanoate:Nad+ Oxidoreductase, Glyoxysome (EC 1.1.1.30), encoded by mvq:MYVA_5210.
- H2O + Acetyl-CoA + Acetoacetyl-CoA → HMG-CoA + CoA + H+ in the cytosol. Acetyl-Coa:Acetoacetyl-Coa C-Acetyltransferase (Thioester-Hydrolysing, Carboxymethyl-Forming) (EC 2.3.3.10, 4.1.3.5), no gene assigned.

Tyrosine metabolism
- Homoprotocatechuate + O2 → 5-Carboxymethyl-2-hydroxymuconic semialdehyde + H+ in the cytosol. 3,4-Dihydroxyphenylacetate:oxygen 2,3-oxidoreductase (decyclizing) (EC 1.13.11.15), encoded by salq:SYNTR_2221.
- 2 p-hydroxyphenylpyruvate + O2 → 2 4-Hydroxyphenylacetate + 2 CO2 in the cytosol. 4-Hydroxyphenylpyruvate:oxygen oxidoreductase (decarboxylating) (EC 1.2.3.13), no gene assigned.

unsaturated, even numbered fatty acid beta-oxidation
- 3-Hydroxybutanoyl-CoA ⇌ H2O + Crotonyl-CoA in the cytosol. Atech2 (EC 4.2.1.119, 4.2.1.17, 4.2.1.55), encoded by dex:HWD60_13890.

Steroid hormone biosynthesis
- Estrone 3-sulfate + H2O → Estrone + Sulfate + H+ in the cytosol. Estrone 3-sulfate sulfohydrolase (EC 3.1.6.1, 3.1.6.2), encoded by aarg:Aargi30884_25930.

Bisphenol degradation
- 4-Hydroxyphenylacetate + H2O ⇌ Acetate + Quinol in the cytosol. aryl-ester hydrolase (EC 3.1.1.-, 3.1.1.2), no gene assigned.

mevalonate pathway II (archaea)
- 5-phosphomevalonate + H+ → Isopentenyl phosphate + H2O + CO2 in the cytosol. phosphomevalonate decarboxylase, no gene assigned.

nitrate reduction V (assimilatory)
- 3 NADH-P-OR-NOP + 4 H+ + Nitrite ⇌ 3 NAD(P)+ + 2 H2O + NH3 in the cytosol. Nitrite reductase (NAD(P)H) (EC 1.7.1.4), no gene assigned.

L-methionine biosynthesis IV (archaea)
- 2 Reduced-ferredoxins + 3 H+ + H2S + L-Aspartate4-semialdehyde ⇌ 2 Oxidized-ferredoxins + H2O + Homocysteine in the cytosol. rxn41427_c (EC 2.8.1.m), no gene assigned.

L-lysine biosynthesis I
- Pyruvate + L-Aspartate4-semialdehyde → Dihydrodipicolinate + 2 H2O + H+ in the cytosol. L-Aspartate-4-Semialdehyde Hydro-Lyase (Adding Pyruvate And Cyclizing) (EC 4.2.1.52), no gene assigned.

4-aminophenol degradation
- p-Aminophenol + H2O + H+ ⇌ NH3 + Quinol in the cytosol. benzene-1,4-diol synthase (EC 3.5.4.-), no gene assigned.

nitrate reduction I (denitrification)
- Nitrite [extracellular] + Nitrate [extracellular] ⇌ Nitrite [cytosol] + Nitrate [cytosol]. nitrate transport in via nitrite antiport, no gene assigned.

rubber biosynthesis
- Isopentenyldiphosphate + Farnesyldiphosphate → trans,trans,cis-Geranylgeranyl diphosphate + PPi + H+ in the cytosol. Farnesyl Diphosphate:Isopentenyl Diphosphate Farnesyl Cistransferase (EC 2.5.1.-), no gene assigned.

poly(ribitol phosphate) wall teichoic acid biosynthesis I (B. subtilis)
- Undecaprenyl diphospho N-acetyl-glucosamine + UDP-N-acetyl-D-mannosamine ⇌ N-Acetyl-beta-D-mannosaminyl-1,4-N-acetyl-D- glucosaminyldiphosphoundecaprenol + UDP in the cytosol. Udp-N-Acetyl-D-Mannosamine:N-Acetyl-Beta-D-Glucosaminyldiphosphoundecaprenol Beta-1,4-N-Acetylmannosaminyltransferase (EC 2.4.1.187), no gene assigned.

iron reduction and absorption
- 2 Fe2+ [extracellular] ⇌ 2 Fe2+ [cytosol]. RXN-9458.ce, no gene assigned.

superpathway of phospholipid biosynthesis I (bacteria)
- Glycerol-3-phosphate + strcoa ⇌ CoA + 1-octadecanoyl-sn-glycerol 3-phosphate in the cytosol. Acyl-Coa:Sn-Glycerol-3-Phosphate 1-O-Acyltransferase (EC 2.3.1.15), no gene assigned.

nitrite-dependent anaerobic methane oxidation
- 2 NO ⇌ O2 + N2 in the cytosol. R09996, no gene assigned.

archaetidylserine and archaetidylethanolamine biosynthesis
- (2S)-2,3-bis{[(3R,7R,11R)-3,7,11,15-tetramethylhexadecyl]oxy}propyl phosphate + 8 NAD(P)+ ⇌ 2,3-Bis-O-(geranylgeranyl)glycerol 1-phosphate + 8 H+ + 8 NADH-P-OR-NOP in the cytosol. rxn46348_c (EC 1.3.1.101), no gene assigned.
- 16 Oxidized-ferredoxins + (2S)-2,3-bis{[(3R,7R,11R)-3,7,11,15-tetramethylhexadecyl]oxy}propyl phosphate ⇌ 16 H+ + 2,3-Bis-O-(geranylgeranyl)glycerol 1-phosphate + 16 Reduced-ferredoxins in the cytosol. rxn45744_c, no gene assigned.